One subsystem of Path2Models BMID000000142572, a genome-scale metabolic model of Streptococcus agalactiae SA20-06: 34 reactions and 28 genes.
The model assigns no subsystems; reactions are grouped by the KEGG pathway of their KEGG reaction, so a group may be only a fragment of its pathway. Arrows are two-way because the pipeline did not curate directions.

1. D-fructose-1,6-bisphosphate D-glyceraldehyde-3-phosphate-lyase (glycerone-phosphate-forming), EC 4.1.2.13
   D-fructofuranose 1,6-bisphosphate(4-) <=> D-glyceraldehyde 3-phosphate + glycerone phosphate  (intracellular)
   Genes: SaSA20_0124

2. D-glyceraldehyde-3-phosphate:NAD+ oxidoreductase (phosphorylating), EC 1.2.1.12, 1.2.1.13, 1.2.1.59
   H(+) + NADH(2-) + 3-phosphonato-D-glyceroyl phosphate(4-) <=> D-glyceraldehyde 3-phosphate + NAD(+) + phosphate  (intracellular)
   Genes: SaSA20_1475

3. D-glyceraldehyde-3-phosphate aldose-ketose-isomerase, EC 5.3.1.1
   glycerone phosphate <=> D-glyceraldehyde 3-phosphate  (intracellular)
   Genes: SaSA20_0638

4. D-glyceraldehyde-3-phosphate:NADP+ oxidoreductase (phosphorylating), EC 1.2.1.13, 1.2.1.59
   H(+) + 3-phosphonato-D-glyceroyl phosphate(4-) + NADPH <=> NADP(+) + D-glyceraldehyde 3-phosphate + phosphate  (intracellular)
   Genes: SaSA20_1475

5. Ethanol:NADP+ oxidoreductase, EC 1.1.1.1, 1.1.1.184, 1.1.1.191, 1.1.1.2, 1.1.1.21, 1.1.1.215, 1.1.1.263, 1.1.1.265, 1.1.1.283, 1.1.1.71, 1.1.1.72, 1.1.1.79, 1.1.1.91
   H(+) + NADPH + acetaldehyde <=> ethanol + NADP(+)  (intracellular)
   Genes: SaSA20_0053 or SaSA20_0054

6. ethanol:NAD+ oxidoreductase, EC 1.1.1.1, 1.1.1.6, 1.1.1.71, 1.1.1.78
   H(+) + NADH(2-) + acetaldehyde <=> ethanol + NAD(+)  (intracellular)
   Genes: SaSA20_0053 or SaSA20_0054

7. ethanol:cytochrome c oxidoreductase, EC 1.1.2.8
   2 H(+) + 2 ferrocytochrome c + acetaldehyde <=> 2 ferricytochrome c + ethanol  (intracellular)
   Genes: SaSA20_0053 or SaSA20_0054

8. ethanol:cytochrome c oxidoreductase, EC 1.1.2.7
   2 H(+) + 2 a reduced cytochrome cL + acetaldehyde <=> ethanol + 2 Cytochrome cL  (intracellular)
   Genes: SaSA20_0053 or SaSA20_0054

9. (S)-Lactate:NAD+ oxidoreductase, EC 1.1.1.27
   H(+) + NADH(2-) + pyruvate <=> (S)-lactate + NAD(+)  (intracellular)
   Genes: SaSA20_0806

10. enzyme N6-(dihydrolipoyl)lysine:NAD+ oxidoreductase, EC 1.8.1.4
   H(+) + NADH(2-) + Enzyme N6-(lipoyl)lysine <=> dihydrolipoylprotein + NAD(+)  (intracellular)
   Genes: SaSA20_0756 or SaSA20_0753 or SaSA20_0754 or SaSA20_0755

11. acetyl-CoA:enzyme N6-(dihydrolipoyl)lysine S-acetyltransferase, EC 2.3.1.12
   dihydrolipoylprotein + acetyl-CoA(4-) <=> CoA + [Dihydrolipoyllysine-residue acetyltransferase] S-acetyldihydrolipoyllysine  (intracellular)
   Genes: SaSA20_0755 or SaSA20_0753 or SaSA20_0754 or SaSA20_0756

12. R03270, EC 1.2.4.1
   H(+) + [Dihydrolipoyllysine-residue acetyltransferase] S-acetyldihydrolipoyllysine + Thiamine diphosphate <=> 2-Hydroxyethyl-ThPP + Enzyme N6-(lipoyl)lysine  (intracellular)
   Genes: SaSA20_0753 or SaSA20_0754 or SaSA20_0755 or SaSA20_0756

13. pyruvate:thiamin diphosphate acetaldehydetransferase (decarboxylating), EC 1.2.4.1, 2.2.1.6, 4.1.1.1
   H(+) + H(+) + pyruvate + Thiamine diphosphate <=> CO(2) + 2-Hydroxyethyl-ThPP  (intracellular)
   Genes: SaSA20_0753 or SaSA20_0754 or SaSA20_1011 or SaSA20_0755 or SaSA20_0756

14. pyruvate:ferredoxin 2-oxidoreductase (CoA-acetylating), EC 1.2.7.-, 1.2.7.1
   H(+) + CO(2) + reduced ferredoxin + acetyl-CoA(4-) <=> CoA + oxidized ferredoxin + pyruvate  (intracellular)
   Genes: SaSA20_0753 or SaSA20_0754 or SaSA20_0755 or SaSA20_0756 or SaSA20_1435

15. ATP:pyruvate 2-O-phosphotransferase, EC 2.7.1.40
   pyruvate + ATP <=> H(+) + ADP + phosphoenolpyruvate  (intracellular)
   Genes: SaSA20_0790 or SaSA20_0774

16. 2-phospho-D-glycerate hydro-lyase (phosphoenolpyruvate-forming), EC 4.2.1.11
   H2O + phosphoenolpyruvate <=> 2-phospho-D-glycerate  (intracellular)
   Genes: SaSA20_0534

17. 2-Phospho-D-glycerate 2,3-phosphomutase, EC 5.4.2.1, 5.4.2.4
   3-phospho-D-glycerate <=> 2-phospho-D-glycerate  (intracellular)
   Genes: SaSA20_0090 or SaSA20_0628 or SaSA20_0639

18. ATP:oxaloacetate carboxy-lyase (transphosphorylating;phosphoenolpyruvate-forming), EC 4.1.1.49
   CO(2) + ADP + phosphoenolpyruvate <=> ATP + oxaloacetate  (intracellular)
   Genes: SaSA20_0635

19. GTP:oxaloacetate carboxy-lyase (adding GTP;phosphoenolpyruvate-forming), EC 4.1.1.32
   H(+) + oxaloacetate + GTP <=> CO(2) + GDP(2-) + phosphoenolpyruvate  (intracellular)
   Genes: SaSA20_0635

20. ITP:oxaloacetate carboxy-lyase (adding ITP; phosphoenolpyruvate-forming), EC 4.1.1.32, 4.1.1.49
   H(+) + CO(2) + phosphoenolpyruvate + IDP <=> ITP(3-) + oxaloacetate  (intracellular)
   Genes: SaSA20_0635

21. ATP:D-fructose-6-phosphate 1-phosphotransferase, EC 2.7.1.11
   H(+) + D-fructofuranose 1,6-bisphosphate(4-) + ADP <=> ATP + beta-D-fructofuranose 6-phosphate(2-)  (intracellular)
   Genes: SaSA20_0789 or SaSA20_0501

22. D-Fructose-1,6-bisphosphate 1-phosphohydrolase, EC 3.1.3.11
   H2O + D-fructofuranose 1,6-bisphosphate(4-) <=> beta-D-fructofuranose 6-phosphate(2-) + phosphate  (intracellular)
   Genes: SaSA20_0501 or SaSA20_0789

23. alpha-D-Glucose 6-phosphate ketol-isomerase, EC 5.3.1.9
   beta-D-fructofuranose 6-phosphate(2-) <=> alpha-D-glucose 6-phosphate(2-)  (intracellular)
   Genes: SaSA20_0368

24. Protein-N(pai)-phosphohistidine:sugar N(pai)-phosphotransferase, EC 2.7.1.69
   2 H(+) + alpha-D-glucose 6-phosphate(2-) + Protein histidine <=> D-glucopyranose + Protein N(pi)-phospho-L-histidine  (intracellular)
   Genes: SaSA20_1618

25. Protein-N(pai)-phosphohistidine:sugar N(pai)-phosphotransferase, EC 2.7.1.69
   2 H(+) + arbutin 6-phosphate + Protein histidine <=> hydroquinone O-beta-D-glucopyranoside + Protein N(pi)-phospho-L-histidine  (intracellular)
   Genes: SaSA20_1618

26. Protein-N(pai)-phosphohistidine:sugar N(pai)-phosphotransferase, EC 2.7.1.69
   2 H(+) + salicin-6-phosphate + Protein histidine <=> salicin + Protein N(pi)-phospho-L-histidine  (intracellular)
   Genes: SaSA20_1618

27. alpha-D-Glucose 1-phosphate 1,6-phosphomutase, EC 5.4.2.10, 5.4.2.2, 5.4.2.5, 5.4.2.6, 5.4.2.8
   alpha-D-glucose 6-phosphate(2-) <=> alpha-D-glucose 1-phosphate(2-)  (intracellular)
   Genes: SaSA20_0890

28. alpha-D-Glucose 6-phosphate ketol-isomerase, EC 5.1.3.15, 5.3.1.9
   alpha-D-glucose 6-phosphate(2-) <=> beta-D-glucose 6-phosphate(2-)  (intracellular)
   Genes: SaSA20_0368

29. D-glucose-6-phosphate aldose-ketose-isomerase, EC 5.3.1.9
   beta-D-fructofuranose 6-phosphate(2-) <=> beta-D-glucose 6-phosphate(2-)  (intracellular)
   Genes: SaSA20_0368

30. Arbutin 6-phosphate glucohydrolase, EC 3.2.1.86
   H2O + arbutin 6-phosphate <=> hydroquinone + beta-D-glucose 6-phosphate(2-)  (intracellular)
   Genes: SaSA20_0665 or SaSA20_0922

31. Salicin 6-phosphate glucohydrolase, EC 3.2.1.86
   H2O + salicin-6-phosphate <=> salicyl alcohol + beta-D-glucose 6-phosphate(2-)  (intracellular)
   Genes: SaSA20_0665 or SaSA20_0922

32. ADP:D-fructose-6-phosphate 1-phosphotransferase, EC 2.7.1.146
   H(+) + AMP + D-fructofuranose 1,6-bisphosphate(4-) <=> ADP + beta-D-fructofuranose 6-phosphate(2-)  (intracellular)
   Genes: SaSA20_0501 or SaSA20_0789

33. D-glucose 1-epimerase, EC 5.1.3.3
   beta-D-glucose <=> alpha-D-glucose  (intracellular)
   Genes: SaSA20_0419

34. ATP:3-phospho-D-glycerate 1-phosphotransferase, EC 2.7.2.3
   3-phosphonato-D-glyceroyl phosphate(4-) + ADP <=> 3-phospho-D-glycerate + ATP  (intracellular)
   Genes: SaSA20_1473

Genes: SaSA20_0124, SaSA20_0053, SaSA20_0054, SaSA20_0753, SaSA20_0754, SaSA20_1011, SaSA20_0755, SaSA20_0756, SaSA20_0806, SaSA20_0790, SaSA20_0774, SaSA20_0534, SaSA20_0090, SaSA20_0628, SaSA20_0639, SaSA20_1475, SaSA20_0638, SaSA20_0789, SaSA20_0501, SaSA20_1618, SaSA20_0368, SaSA20_0890, SaSA20_0419, SaSA20_1473, SaSA20_0665, SaSA20_0922, SaSA20_1435, SaSA20_0635

Subsystem: Glycolysis / Gluconeogenesis